Inositol phosphate metabolism - Brachyspira hyodysenteriae JR80
KEGG pathway bhyj00562
Organism: Brachyspira hyodysenteriae JR80 (Prokaryotes > Bacteria > Spirochaetota > Brachyspira)
The steps and any description are KEGG's general ones. This genome's genes are matched to them by orthology.
Only part of this genome's gene assignments is listed here.
Class: Metabolism > Carbohydrate metabolism

Reactions
- Glycerone phosphate => D-Glyceraldehyde 3-phosphate. D-Glyceraldehyde 3-phosphate <=> Glycerone phosphate (R01015, EC 5.3.1.1). Catalysed by triosephosphate isomerase (TIM): tpiA (JR80WH_001005).
